Sulfur metabolism in Salmonella enterica subsp enterica serovar Enteritidis str CDC 2010K 1725
Subsystem of AGORA2 Salmonella enterica subsp enterica serovar Enteritidis str CDC 2010K 1725, a genome-scale metabolic model of Salmonella enterica subsp enterica serovar Enteritidis str CDC 2010K 1725, version 2.01. It holds 6 reactions and 8 genes.

1. Adenosine phosphosulfate reductase (Menaquinol) (APSRmq), EC 1.8.4.8
   Menaquinol 8 + Phosphoadenosine phosphosulfate → 2 H+ + Menaquinone 8 + adenosine 3,5-bismonophosphate(4-) + Sulfite  (cytosol)
   Genes: 886726.3.4503_12.peg

2. sulfite reductase (NADPH2) (SULRi), EC 1.8.1.2
   5 H+ + 3 NADPH + Sulfite → 3 H2O + Hydrogen sulfide + 3 NADP+  (cytosol)
   Genes: 886726.3.4501_15.peg or 886726.3.4502_14.peg

3. Thiosulfate Sulfurtransferase (THSFST), EC 2.8.1.1
   hydrogen cyanide + thiosulfate(2-) ⇌ H+ + Sulfite + thiocyanate  (cytosol)
   Genes: SEEE1725_RS27895

4. Sulfate adenyltransferase (SADT2), EC 2.7.7.4
   ATP + GTP + H2O + sulfate → 5-adenylyl sulfate(2-) + GDP + phosphate + Diphosphate  (cytosol)
   Genes: SEEE1725_RS45205 and SEEE1725_RS45200

5. AMP,sulfite:thioredoxin-disulfide oxidoreductase(adenosine-5-phosphosulfate-forming) (PAAMOR), EC 1.8.4.10
   H2O + Phosphoadenosine phosphosulfate + Reduced thioredoxin → AMP + 2 H+ + phosphate + Sulfite + Oxidized thioredoxin  (cytosol)
   Genes: unknown gene and SEEE1725_RS45145

6. Thioredoxin reductase (EC 1.8.1.9) (TRDRr)
   H+ + NADPH + Oxidized thioredoxin ⇌ NADP+ + Reduced thioredoxin  (cytosol)
   Genes: SEEE1725_RS43065

Genes: 886726.3.4503_12.peg, SEEE1725_RS45145, SEEE1725_RS45205, SEEE1725_RS45200, 886726.3.4501_15.peg, 886726.3.4502_14.peg, SEEE1725_RS27895, SEEE1725_RS43065